A KEGG organism pathway
Organism: Porphyrobacter sp. HT-58-2 (Prokaryotes > Bacteria > Alphaproteobacteria > Porphyrobacter) (part 1 of 7)
Derived from the reference map by orthology, which does not show that the pathway is active here.

Reaction sequence 1:
Step 1: Acetyl-[acyl-carrier protein] + Malonyl-[acyl-carrier protein] <=> Acetoacetyl-[acp]. Acetyl-[acyl-carrier protein] + Malonyl-[acyl-carrier protein] <=> Acetoacetyl-[acp] + CO2 + Acyl-carrier protein (R04355, EC 2.3.1.179). Catalysed by 3-oxoacyl-[acyl-carrier-protein] synthase II: fabF (CHX26_08665).
Step 2: Acetoacetyl-[acp] <=> (3R)-3-Hydroxybutanoyl-[acyl-carrier protein]. (3R)-3-Hydroxybutanoyl-[acyl-carrier protein] + NADP+ <=> Acetoacetyl-[acp] + NADPH + H+ (R04533, EC 1.1.1.100). Catalysed by 3-oxoacyl-[acyl-carrier protein] reductase: CHX26_07310, fabG (CHX26_11940), CHX26_12010, CHX26_14405.
Step 3: (3R)-3-Hydroxybutanoyl-[acyl-carrier protein] <=> But-2-enoyl-[acyl-carrier protein]. (3R)-3-Hydroxybutanoyl-[acyl-carrier protein] <=> But-2-enoyl-[acyl-carrier protein] + H2O (R04428, EC 4.2.1.59). Catalysed by 3-hydroxyacyl-[acyl-carrier-protein] dehydratase: fabZ (CHX26_08520).
Step 4: But-2-enoyl-[acyl-carrier protein] <=> Butyryl-[acp]. Butyryl-[acp] + NAD+ <=> But-2-enoyl-[acyl-carrier protein] + NADH + H+ (R04429, EC 1.3.1.9). Catalysed by enoyl-[acyl-carrier protein] reductase I: CHX26_02140; enoyl-[acyl-carrier protein] reductase II: CHX26_00450. Alternatively: Butyryl-[acp] + NADP+ <=> But-2-enoyl-[acyl-carrier protein] + NADPH + H+ (R04430, EC 1.3.1.10). Catalysed by enoyl-[acyl-carrier protein] reductase I: CHX26_02140.
Step 5: Butyryl-[acp] + Malonyl-[acyl-carrier protein] <=> 3-Oxohexanoyl-[acp]. Butyryl-[acp] + Malonyl-[acyl-carrier protein] <=> 3-Oxohexanoyl-[acp] + CO2 + Acyl-carrier protein (R04952, EC 2.3.1.179). Catalysed by 3-oxoacyl-[acyl-carrier-protein] synthase II: fabF.
Step 6: 3-Oxohexanoyl-[acp] <=> (3R)-3-Hydroxyhexanoyl-[acyl-carrier protein]. (3R)-3-Hydroxyhexanoyl-[acyl-carrier protein] + NADP+ <=> 3-Oxohexanoyl-[acp] + NADPH + H+ (R04953, EC 1.1.1.100). Catalysed by 3-oxoacyl-[acyl-carrier protein] reductase: CHX26_07310, fabG, CHX26_12010, CHX26_14405.
Step 7: (3R)-3-Hydroxyhexanoyl-[acyl-carrier protein] <=> trans-Hex-2-enoyl-[acp]. (3R)-3-Hydroxyhexanoyl-[acyl-carrier protein] <=> trans-Hex-2-enoyl-[acp] + H2O (R04954, EC 4.2.1.59). Catalysed by 3-hydroxyacyl-[acyl-carrier-protein] dehydratase: fabZ.
Step 8: trans-Hex-2-enoyl-[acp] <=> Hexanoyl-[acp]. Hexanoyl-[acp] + NAD+ <=> trans-Hex-2-enoyl-[acp] + NADH + H+ (R04955, EC 1.3.1.9). Catalysed by enoyl-[acyl-carrier protein] reductase I: CHX26_02140; enoyl-[acyl-carrier protein] reductase II: CHX26_00450. Alternatively: Hexanoyl-[acp] + NADP+ <=> trans-Hex-2-enoyl-[acp] + NADPH + H+ (R04956, EC 1.3.1.10). Catalysed by enoyl-[acyl-carrier protein] reductase I: CHX26_02140.
Step 9: Hexanoyl-[acp] + Malonyl-[acyl-carrier protein] <=> 3-Oxooctanoyl-[acp]. Hexanoyl-[acp] + Malonyl-[acyl-carrier protein] <=> 3-Oxooctanoyl-[acp] + CO2 + Acyl-carrier protein (R04957, EC 2.3.1.179). Catalysed by 3-oxoacyl-[acyl-carrier-protein] synthase II: fabF.
Step 10: 3-Oxooctanoyl-[acp] <=> (3R)-3-Hydroxyoctanoyl-[acyl-carrier protein]. (3R)-3-Hydroxyoctanoyl-[acyl-carrier protein] + NADP+ <=> 3-Oxooctanoyl-[acp] + NADPH + H+ (R04536, EC 1.1.1.100). Catalysed by 3-oxoacyl-[acyl-carrier protein] reductase: CHX26_07310, fabG, CHX26_12010, CHX26_14405.
Step 11: (3R)-3-Hydroxyoctanoyl-[acyl-carrier protein] <=> trans-Oct-2-enoyl-[acp]. (3R)-3-Hydroxyoctanoyl-[acyl-carrier protein] <=> trans-Oct-2-enoyl-[acp] + H2O (R04537, EC 4.2.1.59). Catalysed by 3-hydroxyacyl-[acyl-carrier-protein] dehydratase: fabZ.
Step 12: trans-Oct-2-enoyl-[acp] <=> Octanoyl-[acp]. Octanoyl-[acp] + NAD+ <=> trans-Oct-2-enoyl-[acp] + NADH + H+ (R04958, EC 1.3.1.9). Catalysed by enoyl-[acyl-carrier protein] reductase I: CHX26_02140; enoyl-[acyl-carrier protein] reductase II: CHX26_00450. Alternatively: Octanoyl-[acp] + NADP+ <=> trans-Oct-2-enoyl-[acp] + NADPH + H+ (R04959, EC 1.3.1.10). Catalysed by enoyl-[acyl-carrier protein] reductase I: CHX26_02140.
Step 13: Octanoyl-[acp] + Malonyl-[acyl-carrier protein] <=> 3-Oxodecanoyl-[acp]. Octanoyl-[acp] + Malonyl-[acyl-carrier protein] <=> 3-Oxodecanoyl-[acp] + CO2 + Acyl-carrier protein (R04960, EC 2.3.1.179). Catalysed by 3-oxoacyl-[acyl-carrier-protein] synthase II: fabF.
Step 14: 3-Oxodecanoyl-[acp] <=> (3R)-3-Hydroxydecanoyl-[acyl-carrier protein]. (3R)-3-Hydroxydecanoyl-[acyl-carrier protein] + NADP+ <=> 3-Oxodecanoyl-[acp] + NADPH (R04534, EC 1.1.1.100). Catalysed by 3-oxoacyl-[acyl-carrier protein] reductase: CHX26_07310, fabG, CHX26_12010, CHX26_14405.
Step 15: (3R)-3-Hydroxydecanoyl-[acyl-carrier protein] <=> trans-Dec-2-enoyl-[acp]. (3R)-3-Hydroxydecanoyl-[acyl-carrier protein] <=> trans-Dec-2-enoyl-[acp] + H2O (R04535, EC 4.2.1.59). Catalysed by 3-hydroxyacyl-[acyl-carrier-protein] dehydratase: fabZ.
Step 16: trans-Dec-2-enoyl-[acp] <=> Decanoyl-[acp]. Decanoyl-[acp] + NAD+ <=> trans-Dec-2-enoyl-[acp] + NADH + H+ (R04961, EC 1.3.1.9). Catalysed by enoyl-[acyl-carrier protein] reductase I: CHX26_02140; enoyl-[acyl-carrier protein] reductase II: CHX26_00450. Alternatively: Decanoyl-[acp] + NADP+ <=> trans-Dec-2-enoyl-[acp] + NADPH + H+ (R04962, EC 1.3.1.10). Catalysed by enoyl-[acyl-carrier protein] reductase I: CHX26_02140.
Step 17: Decanoyl-[acp] + Malonyl-[acyl-carrier protein] <=> 3-Oxododecanoyl-[acp]. Decanoyl-[acp] + Malonyl-[acyl-carrier protein] <=> 3-Oxododecanoyl-[acp] + CO2 + Acyl-carrier protein (R04963, EC 2.3.1.179). Catalysed by 3-oxoacyl-[acyl-carrier-protein] synthase II: fabF.
Step 18: 3-Oxododecanoyl-[acp] <=> (3R)-3-Hydroxydodecanoyl-[acyl-carrier protein]. (3R)-3-Hydroxydodecanoyl-[acyl-carrier protein] + NADP+ <=> 3-Oxododecanoyl-[acp] + NADPH + H+ (R04964, EC 1.1.1.100). Catalysed by 3-oxoacyl-[acyl-carrier protein] reductase: CHX26_07310, fabG, CHX26_12010, CHX26_14405.
Step 19: (3R)-3-Hydroxydodecanoyl-[acyl-carrier protein] <=> trans-Dodec-2-enoyl-[acp]. (3R)-3-Hydroxydodecanoyl-[acyl-carrier protein] <=> trans-Dodec-2-enoyl-[acp] + H2O (R04965, EC 4.2.1.59). Catalysed by 3-hydroxyacyl-[acyl-carrier-protein] dehydratase: fabZ.
Step 20: trans-Dodec-2-enoyl-[acp] <=> Dodecanoyl-[acyl-carrier protein]. Dodecanoyl-[acyl-carrier protein] + NAD+ <=> trans-Dodec-2-enoyl-[acp] + NADH + H+ (R04724, EC 1.3.1.9). Catalysed by enoyl-[acyl-carrier protein] reductase I: CHX26_02140; enoyl-[acyl-carrier protein] reductase II: CHX26_00450. Alternatively: Dodecanoyl-[acyl-carrier protein] + NADP+ <=> trans-Dodec-2-enoyl-[acp] + NADPH + H+ (R04725, EC 1.3.1.10). Catalysed by enoyl-[acyl-carrier protein] reductase I: CHX26_02140.
Step 21: Dodecanoyl-[acyl-carrier protein] + Malonyl-[acyl-carrier protein] <=> 3-Oxotetradecanoyl-[acp]. Dodecanoyl-[acyl-carrier protein] + Malonyl-[acyl-carrier protein] <=> 3-Oxotetradecanoyl-[acp] + CO2 + Acyl-carrier protein (R04726, EC 2.3.1.179). Catalysed by 3-oxoacyl-[acyl-carrier-protein] synthase II: fabF.
Step 22: 3-Oxotetradecanoyl-[acp] <=> (3R)-3-Hydroxytetradecanoyl-[acyl-carrier protein]. (3R)-3-Hydroxytetradecanoyl-[acyl-carrier protein] + NADP+ <=> 3-Oxotetradecanoyl-[acp] + NADPH + H+ (R04566, EC 1.1.1.100). Catalysed by 3-oxoacyl-[acyl-carrier protein] reductase: CHX26_07310, fabG, CHX26_12010, CHX26_14405.
Step 23: (3R)-3-Hydroxytetradecanoyl-[acyl-carrier protein] <=> trans-Tetradec-2-enoyl-[acp]. (3R)-3-Hydroxytetradecanoyl-[acyl-carrier protein] <=> trans-Tetradec-2-enoyl-[acp] + H2O (R04568, EC 4.2.1.59). Catalysed by 3-hydroxyacyl-[acyl-carrier-protein] dehydratase: fabZ.
Step 24: trans-Tetradec-2-enoyl-[acp] <=> Tetradecanoyl-[acp]. Tetradecanoyl-[acp] + NAD+ <=> trans-Tetradec-2-enoyl-[acp] + NADH + H+ (R04966, EC 1.3.1.9). Catalysed by enoyl-[acyl-carrier protein] reductase I: CHX26_02140; enoyl-[acyl-carrier protein] reductase II: CHX26_00450. Alternatively: Tetradecanoyl-[acp] + NADP+ <=> trans-Tetradec-2-enoyl-[acp] + NADPH + H+ (R04967, EC 1.3.1.10). Catalysed by enoyl-[acyl-carrier protein] reductase I: CHX26_02140.
Step 25: Tetradecanoyl-[acp] + Malonyl-[acyl-carrier protein] <=> 3-Oxohexadecanoyl-[acp]. Tetradecanoyl-[acp] + Malonyl-[acyl-carrier protein] <=> 3-Oxohexadecanoyl-[acp] + CO2 + Acyl-carrier protein (R04968, EC 2.3.1.179). Catalysed by 3-oxoacyl-[acyl-carrier-protein] synthase II: fabF.
Step 26: 3-Oxohexadecanoyl-[acp] <=> (3R)-3-Hydroxypalmitoyl-[acyl-carrier protein]. (3R)-3-Hydroxypalmitoyl-[acyl-carrier protein] + NADP+ <=> 3-Oxohexadecanoyl-[acp] + NADPH + H+ (R04543, EC 1.1.1.100). Catalysed by 3-oxoacyl-[acyl-carrier protein] reductase: CHX26_07310, fabG, CHX26_12010, CHX26_14405.
Step 27: (3R)-3-Hydroxypalmitoyl-[acyl-carrier protein] <=> trans-Hexadec-2-enoyl-[acp]. (3R)-3-Hydroxypalmitoyl-[acyl-carrier protein] <=> trans-Hexadec-2-enoyl-[acp] + H2O (R04544, EC 4.2.1.59). Catalysed by 3-hydroxyacyl-[acyl-carrier-protein] dehydratase: fabZ.
Step 28: trans-Hexadec-2-enoyl-[acp] <=> Hexadecanoyl-[acp]. Hexadecanoyl-[acp] + NAD+ <=> trans-Hexadec-2-enoyl-[acp] + NADH + H+ (R04969, EC 1.3.1.9). Catalysed by enoyl-[acyl-carrier protein] reductase I: CHX26_02140; enoyl-[acyl-carrier protein] reductase II: CHX26_00450. Alternatively: Hexadecanoyl-[acp] + NADP+ <=> trans-Hexadec-2-enoyl-[acp] + NADPH + H+ (R04970, EC 1.3.1.10). Catalysed by enoyl-[acyl-carrier protein] reductase I: CHX26_02140.

Reaction sequence 2:
Step 1: 5-Phospho-alpha-D-ribose 1-diphosphate + L-Glutamine <=> 5-Phosphoribosylamine. 5-Phosphoribosylamine + Diphosphate + L-Glutamate <=> L-Glutamine + 5-Phospho-alpha-D-ribose 1-diphosphate + H2O (R01072, EC 2.4.2.14). Catalysed by amidophosphoribosyltransferase: CHX26_11710.
Step 2: 5-Phosphoribosylamine <=> 5'-Phosphoribosylglycinamide. ATP + 5-Phosphoribosylamine + Glycine <=> ADP + Orthophosphate + 5'-Phosphoribosylglycinamide (R04144, EC 6.3.4.13). Catalysed by phosphoribosylamine---glycine ligase: CHX26_02860.
Step 3: 5'-Phosphoribosylglycinamide <=> 5'-Phosphoribosyl-N-formylglycinamide. 10-Formyltetrahydrofolate + 5'-Phosphoribosylglycinamide <=> Tetrahydrofolate + 5'-Phosphoribosyl-N-formylglycinamide (R04325, EC 2.1.2.2). Catalysed by phosphoribosylglycinamide formyltransferase 1: CHX26_13470. Alternatively: Formate + ATP + 5'-Phosphoribosylglycinamide <=> ADP + Orthophosphate + 5'-Phosphoribosyl-N-formylglycinamide (R06974, EC 6.3.1.21). Catalysed by phosphoribosylglycinamide formyltransferase 2: CHX26_00445.
Step 4: 5'-Phosphoribosyl-N-formylglycinamide <=> 2-(Formamido)-N1-(5'-phosphoribosyl)acetamidine. ATP + 5'-Phosphoribosyl-N-formylglycinamide + L-Glutamine + H2O <=> ADP + Orthophosphate + 2-(Formamido)-N1-(5'-phosphoribosyl)acetamidine + L-Glutamate (R04463, EC 6.3.5.3). Catalysed by phosphoribosylformylglycinamidine synthase subunit PurS: CHX26_07620; phosphoribosylformylglycinamidine synthase subunit PurQ / glutaminase: CHX26_07615; phosphoribosylformylglycinamidine synthase subunit PurL: CHX26_10495.
Step 5: 2-(Formamido)-N1-(5'-phosphoribosyl)acetamidine <=> Aminoimidazole ribotide. ATP + 2-(Formamido)-N1-(5'-phosphoribosyl)acetamidine <=> ADP + Orthophosphate + Aminoimidazole ribotide (R04208, EC 6.3.3.1). Catalysed by phosphoribosylformylglycinamidine cyclo-ligase: CHX26_13465.
Step 6: Aminoimidazole ribotide <=> 5-Carboxyamino-1-(5-phospho-D-ribosyl)imidazole. ATP + Aminoimidazole ribotide + HCO3- <=> ADP + Orthophosphate + 5-Carboxyamino-1-(5-phospho-D-ribosyl)imidazole (R07404, EC 6.3.4.18). Catalysed by 5-(carboxyamino)imidazole ribonucleotide synthase: CHX26_02005.
Step 7: 5-Carboxyamino-1-(5-phospho-D-ribosyl)imidazole <=> 1-(5-Phospho-D-ribosyl)-5-amino-4-imidazolecarboxylate (R07405, EC 5.4.99.18). Catalysed by 5-(carboxyamino)imidazole ribonucleotide mutase: purE (CHX26_02000).
Step 8: 1-(5-Phospho-D-ribosyl)-5-amino-4-imidazolecarboxylate <=> 1-(5'-Phosphoribosyl)-5-amino-4-(N-succinocarboxamide)-imidazole. ATP + 1-(5-Phospho-D-ribosyl)-5-amino-4-imidazolecarboxylate + L-Aspartate <=> ADP + Orthophosphate + 1-(5'-Phosphoribosyl)-5-amino-4-(N-succinocarboxamide)-imidazole (R04591, EC 6.3.2.6). Catalysed by phosphoribosylaminoimidazole-succinocarboxamide synthase: CHX26_07630.
Step 9: 1-(5'-Phosphoribosyl)-5-amino-4-(N-succinocarboxamide)-imidazole <=> 1-(5'-Phosphoribosyl)-5-amino-4-imidazolecarboxamide. 1-(5'-Phosphoribosyl)-5-amino-4-(N-succinocarboxamide)-imidazole <=> Fumarate + 1-(5'-Phosphoribosyl)-5-amino-4-imidazolecarboxamide (R04559, EC 4.3.2.2). Catalysed by adenylosuccinate lyase: CHX26_12190.
Step 10: 1-(5'-Phosphoribosyl)-5-amino-4-imidazolecarboxamide <=> 1-(5'-Phosphoribosyl)-5-formamido-4-imidazolecarboxamide. 10-Formyltetrahydrofolate + 1-(5'-Phosphoribosyl)-5-amino-4-imidazolecarboxamide <=> Tetrahydrofolate + 1-(5'-Phosphoribosyl)-5-formamido-4-imidazolecarboxamide (R04560, EC 2.1.2.3). Catalysed by phosphoribosylaminoimidazolecarboxamide formyltransferase / IMP cyclohydrolase: CHX26_02800.
Step 11: 1-(5'-Phosphoribosyl)-5-formamido-4-imidazolecarboxamide <=> IMP. IMP + H2O <=> 1-(5'-Phosphoribosyl)-5-formamido-4-imidazolecarboxamide (R01127, EC 3.5.4.10). Catalysed by phosphoribosylaminoimidazolecarboxamide formyltransferase / IMP cyclohydrolase: CHX26_02800.

Reaction sequence 3:
Step 1: Acetyl-CoA + Oxaloacetate <=> Citrate. Citrate + CoA <=> Acetyl-CoA + H2O + Oxaloacetate (R00351, EC 2.3.3.1). Catalysed by citrate synthase: CHX26_05175, CHX26_11325.
Step 2: Citrate <=> Isocitrate. Citrate <=> cis-Aconitate + H2O (R01325, EC 4.2.1.3). Catalysed by aconitate hydratase: acnA (CHX26_04530). Then: Isocitrate <=> cis-Aconitate + H2O (R01900, EC 4.2.1.3). Catalysed by aconitate hydratase: acnA. Alternatively: Citrate <=> Isocitrate (R01324, EC 4.2.1.3). Catalysed by aconitate hydratase: acnA.
Step 3: Isocitrate <=> 2-Oxoglutarate. Isocitrate + NADP+ <=> Oxalosuccinate + NADPH + H+ (R01899, EC 1.1.1.42). Catalysed by isocitrate dehydrogenase: CHX26_12300. Then: Oxalosuccinate <=> 2-Oxoglutarate + CO2 (R00268, EC 1.1.1.42). Catalysed by isocitrate dehydrogenase: CHX26_12300. Alternatively: Isocitrate + NADP+ <=> 2-Oxoglutarate + CO2 + NADPH + H+ (R00267, EC 1.1.1.42). Catalysed by isocitrate dehydrogenase: CHX26_12300.
Step 4: 2-Oxoglutarate + Enzyme N6-(lipoyl)lysine => [Dihydrolipoyllysine-residue succinyltransferase] S-succinyldihydrolipoyllysine. 2-Oxoglutarate + Thiamin diphosphate <=> 3-Carboxy-1-hydroxypropyl-ThPP + CO2 (R00621, EC 1.2.4.2). Catalysed by 2-oxoglutarate dehydrogenase E1 component: CHX26_12500. Then: 3-Carboxy-1-hydroxypropyl-ThPP + Enzyme N6-(lipoyl)lysine <=> [Dihydrolipoyllysine-residue succinyltransferase] S-succinyldihydrolipoyllysine + Thiamin diphosphate (R03316, EC 1.2.4.2). Catalysed by 2-oxoglutarate dehydrogenase E1 component: CHX26_12500. Alternatively: 2-Oxoglutarate + Enzyme N6-(lipoyl)lysine <=> [Dihydrolipoyllysine-residue succinyltransferase] S-succinyldihydrolipoyllysine + CO2 (R01700, EC 1.2.4.2). Catalysed by 2-oxoglutarate dehydrogenase E1 component: CHX26_12500.
Step 5: [Dihydrolipoyllysine-residue succinyltransferase] S-succinyldihydrolipoyllysine => Succinyl-CoA + Enzyme N6-(dihydrolipoyl)lysine. Succinyl-CoA + Enzyme N6-(dihydrolipoyl)lysine <=> CoA + [Dihydrolipoyllysine-residue succinyltransferase] S-succinyldihydrolipoyllysine (R02570, EC 2.3.1.61). Catalysed by 2-oxoglutarate dehydrogenase E2 component (dihydrolipoamide succinyltransferase): CHX26_12505.
Step 6: Enzyme N6-(dihydrolipoyl)lysine <=> Enzyme N6-(lipoyl)lysine. Enzyme N6-(dihydrolipoyl)lysine + NAD+ <=> Enzyme N6-(lipoyl)lysine + NADH + H+ (R07618, EC 1.8.1.4). Catalysed by dihydrolipoyl dehydrogenase: lpdA (CHX26_11040), lpdA (CHX26_12510).
Step 7: Succinyl-CoA <=> Succinate. ATP + Succinate + CoA <=> ADP + Orthophosphate + Succinyl-CoA (R00405, EC 6.2.1.5). Catalysed by succinyl-CoA synthetase alpha subunit: CHX26_12495; succinyl-CoA synthetase beta subunit: CHX26_02050.
Step 8: Succinate <=> Fumarate. Quinone + Succinate <=> Hydroquinone + Fumarate (R02164, EC 1.3.5.1). Catalysed by succinate dehydrogenase flavoprotein subunit: CHX26_11810; succinate dehydrogenase iron-sulfur subunit: CHX26_11530; succinate dehydrogenase cytochrome b subunit: sdhC (CHX26_11820); succinate dehydrogenase membrane anchor subunit: sdhD (CHX26_11815).
Step 9: Fumarate <=> (S)-Malate. (S)-Malate <=> Fumarate + H2O (R01082, EC 4.2.1.2). Catalysed by fumarate hydratase, class II: fumC (CHX26_02500).
Step 10: (S)-Malate <=> Oxaloacetate. (S)-Malate + NAD+ <=> Oxaloacetate + NADH + H+ (R00342, EC 1.1.1.37). Catalysed by malate dehydrogenase: mdh (CHX26_12485).

Reaction sequence 4:
Step 1: Pyruvate <=> (S)-2-Acetolactate. (S)-2-Acetolactate + CO2 <=> 2 Pyruvate (R00226, EC 2.2.1.6). Catalysed by acetolactate synthase I/II/III large subunit: CHX26_08615, ilvB (CHX26_10465), CHX26_13285; acetolactate synthase I/III small subunit: CHX26_10460.
Step 2: (S)-2-Acetolactate <=> 3-Hydroxy-3-methyl-2-oxobutanoic acid (R05071, EC 1.1.1.86). Catalysed by ketol-acid reductoisomerase: CHX26_10455.
Step 3: 3-Hydroxy-3-methyl-2-oxobutanoic acid => (R)-2,3-Dihydroxy-3-methylbutanoate. (R)-2,3-Dihydroxy-3-methylbutanoate + NADP+ <=> 3-Hydroxy-3-methyl-2-oxobutanoic acid + NADPH + H+ (R04440, EC 1.1.1.86). Catalysed by ketol-acid reductoisomerase: CHX26_10455.
  Alternative to steps 2-3: (S)-2-Acetolactate => (R)-2,3-Dihydroxy-3-methylbutanoate. (R)-2,3-Dihydroxy-3-methylbutanoate + NADP+ <=> (S)-2-Acetolactate + NADPH + H+ (R04439, EC 1.1.1.86). Catalysed by ketol-acid reductoisomerase: CHX26_10455.
Step 4: (R)-2,3-Dihydroxy-3-methylbutanoate <=> 3-Methyl-2-oxobutanoic acid. (R)-2,3-Dihydroxy-3-methylbutanoate <=> 3-Methyl-2-oxobutanoic acid + H2O (R04441, EC 4.2.1.9). Catalysed by dihydroxy-acid dehydratase: ilvD (CHX26_11640).
Step 5: 3-Methyl-2-oxobutanoic acid <=> L-Valine. L-Valine + 2-Oxoglutarate <=> 3-Methyl-2-oxobutanoic acid + L-Glutamate (R01214, EC 2.6.1.42). Catalysed by branched-chain amino acid aminotransferase: CHX26_12790.
Step 6: New starting compound: 2-Oxobutanoate <=> (S)-2-Aceto-2-hydroxybutanoate. Pyruvate + 2-Oxobutanoate <=> (S)-2-Aceto-2-hydroxybutanoate + CO2 (R08648, EC 2.2.1.6). Catalysed by acetolactate synthase I/II/III large subunit: CHX26_08615, ilvB, CHX26_13285; acetolactate synthase I/III small subunit: CHX26_10460.
Step 7: (S)-2-Aceto-2-hydroxybutanoate <=> (R)-3-Hydroxy-3-methyl-2-oxopentanoate (R05069, EC 1.1.1.86). Catalysed by ketol-acid reductoisomerase: CHX26_10455.
Step 8: (R)-3-Hydroxy-3-methyl-2-oxopentanoate => (R)-2,3-Dihydroxy-3-methylpentanoate. (R)-2,3-Dihydroxy-3-methylpentanoate + NADP+ <=> (R)-3-Hydroxy-3-methyl-2-oxopentanoate + NADPH + H+ (R05068, EC 1.1.1.86). Catalysed by ketol-acid reductoisomerase: CHX26_10455.
Step 9: (R)-2,3-Dihydroxy-3-methylpentanoate <=> (S)-3-Methyl-2-oxopentanoic acid. (R)-2,3-Dihydroxy-3-methylpentanoate <=> (S)-3-Methyl-2-oxopentanoic acid + H2O (R05070, EC 4.2.1.9). Catalysed by dihydroxy-acid dehydratase: ilvD.
Step 10: (S)-3-Methyl-2-oxopentanoic acid <=> L-Isoleucine. L-Isoleucine + 2-Oxoglutarate <=> (S)-3-Methyl-2-oxopentanoic acid + L-Glutamate (R02199, EC 2.6.1.42). Catalysed by branched-chain amino acid aminotransferase: CHX26_12790.

Reaction sequence 5:
Step 1: 5-Phospho-alpha-D-ribose 1-diphosphate <=> 1-(5-Phospho-D-ribosyl)-ATP. 1-(5-Phospho-D-ribosyl)-ATP + Diphosphate <=> ATP + 5-Phospho-alpha-D-ribose 1-diphosphate (R01071, EC 2.4.2.17). Catalysed by ATP phosphoribosyltransferase: CHX26_07735; ATP phosphoribosyltransferase regulatory subunit: CHX26_07255.
Step 2: 1-(5-Phospho-D-ribosyl)-ATP <=> Phosphoribosyl-AMP. 1-(5-Phospho-D-ribosyl)-ATP + H2O <=> Phosphoribosyl-AMP + Diphosphate (R04035, EC 3.6.1.31). Catalysed by phosphoribosyl-ATP pyrophosphohydrolase: CHX26_05795.
Step 3: Phosphoribosyl-AMP <=> 5-(5-Phospho-D-ribosylaminoformimino)-1-(5-phosphoribosyl)-imidazole-4-carboxamide. Phosphoribosyl-AMP + H2O <=> 5-(5-Phospho-D-ribosylaminoformimino)-1-(5-phosphoribosyl)-imidazole-4-carboxamide (R04037, EC 3.5.4.19). Catalysed by phosphoribosyl-AMP cyclohydrolase: CHX26_10800.
Step 4: 5-(5-Phospho-D-ribosylaminoformimino)-1-(5-phosphoribosyl)-imidazole-4-carboxamide <=> N-(5'-Phospho-D-1'-ribulosylformimino)-5-amino-1-(5''-phospho-D-ribosyl)-4-imidazolecarboxamide (R04640, EC 5.3.1.16). Catalysed by phosphoribosylformimino-5-aminoimidazole carboxamide ribotide isomerase: hisA (CHX26_05780).
Step 5: N-(5'-Phospho-D-1'-ribulosylformimino)-5-amino-1-(5''-phospho-D-ribosyl)-4-imidazolecarboxamide <=> D-erythro-1-(Imidazol-4-yl)glycerol 3-phosphate. N-(5'-Phospho-D-1'-ribulosylformimino)-5-amino-1-(5''-phospho-D-ribosyl)-4-imidazolecarboxamide + L-Glutamine <=> D-erythro-1-(Imidazol-4-yl)glycerol 3-phosphate + 1-(5'-Phosphoribosyl)-5-amino-4-imidazolecarboxamide + L-Glutamate (R04558, EC 4.3.2.10). Catalysed by imidazole glycerol-phosphate synthase subunit HisF: CHX26_05790; imidazole glycerol-phosphate synthase subunit HisH: hisH (CHX26_05775).
Step 6: D-erythro-1-(Imidazol-4-yl)glycerol 3-phosphate <=> 3-(Imidazol-4-yl)-2-oxopropyl phosphate. D-erythro-1-(Imidazol-4-yl)glycerol 3-phosphate <=> 3-(Imidazol-4-yl)-2-oxopropyl phosphate + H2O (R03457, EC 4.2.1.19). Catalysed by imidazoleglycerol-phosphate dehydratase: CHX26_05765.
Step 7: 3-(Imidazol-4-yl)-2-oxopropyl phosphate <=> L-Histidinol phosphate. L-Histidinol phosphate + 2-Oxoglutarate <=> 3-(Imidazol-4-yl)-2-oxopropyl phosphate + L-Glutamate (R03243, EC 2.6.1.9). Catalysed by histidinol-phosphate aminotransferase: CHX26_04005.
Step 8: L-Histidinol phosphate <=> L-Histidinol. L-Histidinol phosphate + H2O <=> L-Histidinol + Orthophosphate (R03013, EC 3.1.3.15). Catalysed by histidinol-phosphatase: hisN (CHX26_03545).
Step 9: L-Histidinol <=> L-Histidinal. L-Histidinol + NAD+ <=> L-Histidinal + NADH + H+ (R03012, EC 1.1.1.23). Catalysed by histidinol dehydrogenase: hisD (CHX26_07730).
Step 10: L-Histidinal <=> L-Histidine. L-Histidinal + H2O + NAD+ <=> L-Histidine + NADH + H+ (R01163, EC 1.1.1.23). Catalysed by histidinol dehydrogenase: hisD.

Reaction sequence 6:
Step 1: L-Aspartate <=> 4-Phospho-L-aspartate. ATP + L-Aspartate <=> ADP + 4-Phospho-L-aspartate (R00480, EC 2.7.2.4). Catalysed by aspartate kinase: CHX26_00430.
Step 2: 4-Phospho-L-aspartate <=> L-Aspartate 4-semialdehyde. L-Aspartate 4-semialdehyde + Orthophosphate + NADP+ <=> 4-Phospho-L-aspartate + NADPH + H+ (R02291, EC 1.2.1.11). Catalysed by aspartate-semialdehyde dehydrogenase: CHX26_12050.
Step 3: L-Aspartate 4-semialdehyde <=> (2S,4S)-4-Hydroxy-2,3,4,5-tetrahydrodipicolinate. L-Aspartate 4-semialdehyde + Pyruvate <=> (2S,4S)-4-Hydroxy-2,3,4,5-tetrahydrodipicolinate + H2O (R10147, EC 4.3.3.7). Catalysed by 4-hydroxy-tetrahydrodipicolinate synthase: CHX26_12350.
Step 4: (2S,4S)-4-Hydroxy-2,3,4,5-tetrahydrodipicolinate <=> 2,3,4,5-Tetrahydrodipicolinate. 2,3,4,5-Tetrahydrodipicolinate + NAD+ + H2O <=> (2S,4S)-4-Hydroxy-2,3,4,5-tetrahydrodipicolinate + NADH + H+ (R04198, EC 1.17.1.8). Catalysed by 4-hydroxy-tetrahydrodipicolinate reductase: CHX26_00030. Alternatively: 2,3,4,5-Tetrahydrodipicolinate + NADP+ + H2O <=> (2S,4S)-4-Hydroxy-2,3,4,5-tetrahydrodipicolinate + NADPH + H+ (R04199, EC 1.17.1.8). Catalysed by 4-hydroxy-tetrahydrodipicolinate reductase: CHX26_00030.
Step 5: 2,3,4,5-Tetrahydrodipicolinate <=> N-Succinyl-2-L-amino-6-oxoheptanedioate. Succinyl-CoA + 2,3,4,5-Tetrahydrodipicolinate + H2O <=> CoA + N-Succinyl-2-L-amino-6-oxoheptanedioate (R04365, EC 2.3.1.117). Catalysed by 2,3,4,5-tetrahydropyridine-2,6-dicarboxylate N-succinyltransferase: dapD (CHX26_05700).
Step 6: N-Succinyl-2-L-amino-6-oxoheptanedioate <=> N-Succinyl-LL-2,6-diaminoheptanedioate. N-Succinyl-LL-2,6-diaminoheptanedioate + 2-Oxoglutarate <=> N-Succinyl-2-L-amino-6-oxoheptanedioate + L-Glutamate (R04475, EC 2.6.1.17). Catalysed by acetylornithine/N-succinyldiaminopimelate aminotransferase: CHX26_01495.
Step 7: N-Succinyl-LL-2,6-diaminoheptanedioate <=> LL-2,6-Diaminoheptanedioate. N-Succinyl-LL-2,6-diaminoheptanedioate + H2O <=> Succinate + LL-2,6-Diaminoheptanedioate (R02734, EC 3.5.1.18). Catalysed by succinyl-diaminopimelate desuccinylase: CHX26_00055.
Step 8: LL-2,6-Diaminoheptanedioate <=> meso-2,6-Diaminoheptanedioate (R02735, EC 5.1.1.7). Catalysed by diaminopimelate epimerase: CHX26_08600.
Step 9: meso-2,6-Diaminoheptanedioate <=> L-Lysine. meso-2,6-Diaminoheptanedioate <=> L-Lysine + CO2 (R00451, EC 4.1.1.20). Catalysed by diaminopimelate decarboxylase: lysA (CHX26_07290).

Reaction sequence 7:
Step 1: ADP <=> dADP. dADP + Thioredoxin disulfide + H2O <=> Thioredoxin + ADP (R02017, EC 1.17.4.1). Catalysed by ribonucleoside-diphosphate reductase alpha chain: CHX26_03565; ribonucleoside-diphosphate reductase beta chain: CHX26_03575.
Step 2: dADP <=> dATP. ATP + dADP <=> ADP + dATP (R01137, EC 2.7.4.6). Catalysed by nucleoside-diphosphate kinase: CHX26_13480.
Step 3: New starting compound: GDP <=> dGDP. dGDP + Thioredoxin disulfide + H2O <=> GDP + Thioredoxin (R02019, EC 1.17.4.1). Catalysed by ribonucleoside-diphosphate reductase alpha chain: CHX26_03565; ribonucleoside-diphosphate reductase beta chain: CHX26_03575.
Step 4: dGDP <=> dGTP. ATP + dGDP <=> ADP + dGTP (R01857, EC 2.7.4.6). Catalysed by nucleoside-diphosphate kinase: CHX26_13480.
Step 5: New starting compound: CDP <=> dCDP. dCDP + Thioredoxin disulfide + H2O <=> Thioredoxin + CDP (R02024, EC 1.17.4.1). Catalysed by ribonucleoside-diphosphate reductase alpha chain: CHX26_03565; ribonucleoside-diphosphate reductase beta chain: CHX26_03575.
Step 6: dCDP <=> dCTP. ATP + dCDP <=> ADP + dCTP (R02326, EC 2.7.4.6). Catalysed by nucleoside-diphosphate kinase: CHX26_13480.
Step 7: New starting compound: UDP <=> dUDP. dUDP + Thioredoxin disulfide + H2O <=> Thioredoxin + UDP (R02018, EC 1.17.4.1). Catalysed by ribonucleoside-diphosphate reductase alpha chain: CHX26_03565; ribonucleoside-diphosphate reductase beta chain: CHX26_03575.
Step 8: dUDP <=> dUTP. ATP + dUDP <=> ADP + dUTP (R02331, EC 2.7.4.6). Catalysed by nucleoside-diphosphate kinase: CHX26_13480.

Reaction sequence 8:
Step 1: Oxaloacetate <=> Phosphoenolpyruvate. ATP + Oxaloacetate <=> ADP + Phosphoenolpyruvate + CO2 (R00341, EC 4.1.1.49). Catalysed by phosphoenolpyruvate carboxykinase (ATP): CHX26_07400.
Step 2: Phosphoenolpyruvate <=> 2-Phospho-D-glycerate. 2-Phospho-D-glycerate <=> Phosphoenolpyruvate + H2O (R00658, EC 4.2.1.11). Catalysed by enolase 1/2/3: CHX26_10660.
Step 3: 2-Phospho-D-glycerate <=> 3-Phospho-D-glycerate (R01518, EC 5.4.2.11). Catalysed by 2,3-bisphosphoglycerate-dependent phosphoglycerate mutase: gpmA (CHX26_01995).
Step 4: 3-Phospho-D-glycerate <=> 3-Phospho-D-glyceroyl phosphate. ATP + 3-Phospho-D-glycerate <=> ADP + 3-Phospho-D-glyceroyl phosphate (R01512, EC 2.7.2.3). Catalysed by phosphoglycerate kinase: pgk (CHX26_10220).
Step 5: 3-Phospho-D-glyceroyl phosphate <=> D-Glyceraldehyde 3-phosphate. D-Glyceraldehyde 3-phosphate + Orthophosphate + NAD+ <=> 3-Phospho-D-glyceroyl phosphate + NADH + H+ (R01061, EC 1.2.1.12). Catalysed by glyceraldehyde 3-phosphate dehydrogenase (phosphorylating): gap (CHX26_10215).
Step 6: D-Glyceraldehyde 3-phosphate <=> Glycerone phosphate (R01015, EC 5.3.1.1). Catalysed by triosephosphate isomerase (TIM): CHX26_11265.
Step 7: Glycerone phosphate + D-Glyceraldehyde 3-phosphate <=> D-Fructose 1,6-bisphosphate. D-Fructose 1,6-bisphosphate <=> Glycerone phosphate + D-Glyceraldehyde 3-phosphate (R01068, EC 4.1.2.13). Catalysed by fructose-bisphosphate aldolase, class I: CHX26_10235.
Step 8: D-Fructose 1,6-bisphosphate <=> D-Fructose 6-phosphate. D-Fructose 1,6-bisphosphate + H2O <=> D-Fructose 6-phosphate + Orthophosphate (R00762, EC 3.1.3.11). Catalysed by fructose-1,6-bisphosphatase II / sedoheptulose-1,7-bisphosphatase: glpX (CHX26_00820).

Reaction sequence 9:
Step 1: D-Fructose 6-phosphate <=> D-Glucosamine 6-phosphate. L-Glutamine + D-Fructose 6-phosphate <=> L-Glutamate + D-Glucosamine 6-phosphate (R00768, EC 2.6.1.16). Catalysed by glutamine---fructose-6-phosphate transaminase (isomerizing): glmS (CHX26_07605), glmS (CHX26_09025).
Step 2: D-Glucosamine 6-phosphate <=> alpha-D-Glucosamine 1-phosphate. alpha-D-Glucosamine 1-phosphate <=> D-Glucosamine 6-phosphate (R02060, EC 5.4.2.10). Catalysed by phosphoglucosamine mutase: CHX26_04855.
Step 3: alpha-D-Glucosamine 1-phosphate <=> N-Acetyl-alpha-D-glucosamine 1-phosphate. Acetyl-CoA + alpha-D-Glucosamine 1-phosphate <=> CoA + N-Acetyl-alpha-D-glucosamine 1-phosphate (R05332, EC 2.3.1.157). Catalysed by bifunctional UDP-N-acetylglucosamine pyrophosphorylase / glucosamine-1-phosphate N-acetyltransferase: glmU (CHX26_13425).
Step 4: N-Acetyl-alpha-D-glucosamine 1-phosphate <=> UDP-N-acetyl-alpha-D-glucosamine. UTP + N-Acetyl-alpha-D-glucosamine 1-phosphate <=> Diphosphate + UDP-N-acetyl-alpha-D-glucosamine (R00416, EC 2.7.7.23). Catalysed by bifunctional UDP-N-acetylglucosamine pyrophosphorylase / glucosamine-1-phosphate N-acetyltransferase: glmU.
Step 5: UDP-N-acetyl-alpha-D-glucosamine <=> UDP-N-acetyl-3-(1-carboxyvinyl)-D-glucosamine. Phosphoenolpyruvate + UDP-N-acetyl-alpha-D-glucosamine <=> UDP-N-acetyl-3-(1-carboxyvinyl)-D-glucosamine + Orthophosphate (R00660, EC 2.5.1.7). Catalysed by UDP-N-acetylglucosamine 1-carboxyvinyltransferase: murA (CHX26_02580).
Step 6: UDP-N-acetyl-3-(1-carboxyvinyl)-D-glucosamine <=> UDP-N-acetylmuramate. UDP-N-acetylmuramate + NAD+ <=> UDP-N-acetyl-3-(1-carboxyvinyl)-D-glucosamine + NADH + H+ (R03191, EC 1.3.1.98). Catalysed by UDP-N-acetylmuramate dehydrogenase: CHX26_07055. Alternatively: UDP-N-acetylmuramate + NADP+ <=> UDP-N-acetyl-3-(1-carboxyvinyl)-D-glucosamine + NADPH + H+ (R03192, EC 1.3.1.98). Catalysed by UDP-N-acetylmuramate dehydrogenase: CHX26_07055.

Reaction sequence 10:
Step 1: Chorismate <=> Anthranilate. Chorismate + Ammonia <=> Anthranilate + Pyruvate + H2O (R00985, EC 4.1.3.27). Catalysed by anthranilate synthase component I: trpE (CHX26_11275); anthranilate synthase component II: CHX26_11285. Alternatively: Chorismate + L-Glutamine <=> Anthranilate + Pyruvate + L-Glutamate (R00986, EC 4.1.3.27). Catalysed by anthranilate synthase component I: trpE; anthranilate synthase component II: CHX26_11285.
Step 2: Anthranilate <=> N-(5-Phospho-D-ribosyl)anthranilate. N-(5-Phospho-D-ribosyl)anthranilate + Diphosphate <=> Anthranilate + 5-Phospho-alpha-D-ribose 1-diphosphate (R01073, EC 2.4.2.18). Catalysed by anthranilate phosphoribosyltransferase: trpD (CHX26_11290).
Step 3: N-(5-Phospho-D-ribosyl)anthranilate <=> 1-(2-Carboxyphenylamino)-1-deoxy-D-ribulose 5-phosphate (R03509, EC 5.3.1.24). Catalysed by phosphoribosylanthranilate isomerase: CHX26_12215.
Step 4: 1-(2-Carboxyphenylamino)-1-deoxy-D-ribulose 5-phosphate <=> Indoleglycerol phosphate. 1-(2-Carboxyphenylamino)-1-deoxy-D-ribulose 5-phosphate <=> Indoleglycerol phosphate + CO2 + H2O (R03508, EC 4.1.1.48). Catalysed by indole-3-glycerol phosphate synthase: CHX26_11295.

This pathway is Metabolic pathways - Porphyrobacter sp. HT-58-2.
KEGG pathway phz01100
Class: Pathway map
